bin93.mdl (vicru93/Community-scale-metabolic-modelling-in-AD): Exchange and demand reactions
Organism: an organism or community that the file does not name
72 reactions.

Boundary reactions, extracellular space, both ways: Mn2+; Cu2+; Ursin; L-Fucose; Calomide; Sulfite; Tetrathionate; Fe2+; TRHL; D-Galacturonate; D-Glucose; Cl-; Thiamin; Ca2+; Acetate; Methanol; chromate; Riboflavin; Acetaldehyde; Folate; S-Adenosyl-L-methionine; GMP; Salicin; Mg; Sucrose; D-Mannitol; fe3; H2; Maltose; H2S2O3; Enterobactin; Cd2+; Pb; Cbl; Ethanol; D-Lactate; D-Mannose; Vitamin B12; Formate; D-Ribose; CO2; K+; Zn2+; L-Rhamnose; NADP; NH3; Hg2+; Glucuronate; Co2+; Phosphate; GLUM; AMP; H2O; 2-Oxoglutarate; Na+; CoA; H2S; Dulcose; H+; Fe-enterochlin; (R)-1,2-Propanediol; Pyruvate; Thyminose; L-Proline; N-Acetyl-D-glucosamine; Sulfate; O2; L-Methionine S-oxide; Glycine; D-Fructose.

Boundary reactions, cytosol, leaves the system: glycogen(n-1); Biomass.